A KEGG organism pathway
Organism: Rhodospirillum rubrum ATCC 11170 (Prokaryotes > Bacteria > Alphaproteobacteria > Rhodospirillum) (part 1 of 2)
The steps and any description are KEGG's general ones. This genome's genes are matched to them by orthology.

Reaction sequence 1:
Step 1: CO2 + D-Ribulose 1,5-bisphosphate <=> 3-Phospho-D-glycerate. D-Ribulose 1,5-bisphosphate + CO2 + H2O <=> 2 3-Phospho-D-glycerate (R00024, EC 4.1.1.39). Catalysed by ribulose-bisphosphate carboxylase large chain: Rru_A2400.
Step 2: 3-Phospho-D-glycerate <=> 3-Phospho-D-glyceroyl phosphate. ATP + 3-Phospho-D-glycerate <=> ADP + 3-Phospho-D-glyceroyl phosphate (R01512, EC 2.7.2.3). Catalysed by phosphoglycerate kinase: Rru_A0221.
Step 3: 3-Phospho-D-glyceroyl phosphate <=> D-Glyceraldehyde 3-phosphate. D-Glyceraldehyde 3-phosphate + Orthophosphate + NAD+ <=> 3-Phospho-D-glyceroyl phosphate + NADH + H+ (R01061, EC 1.2.1.12). Catalysed by glyceraldehyde 3-phosphate dehydrogenase (phosphorylating): Rru_A0222.
Step 4: D-Glyceraldehyde 3-phosphate <=> Glycerone phosphate (R01015, EC 5.3.1.1). Catalysed by triosephosphate isomerase (TIM): Rru_A1889.
Step 5: D-Glyceraldehyde 3-phosphate + Glycerone phosphate <=> D-Fructose 1,6-bisphosphate. D-Fructose 1,6-bisphosphate <=> Glycerone phosphate + D-Glyceraldehyde 3-phosphate (R01068, EC 4.1.2.13). Catalysed by fructose-bisphosphate aldolase, class II: Rru_A0596; fructose-bisphosphate aldolase, class I: Rru_A1345, Rru_A2509.
Step 6: D-Fructose 1,6-bisphosphate <=> D-Fructose 6-phosphate. D-Fructose 1,6-bisphosphate + H2O <=> D-Fructose 6-phosphate + Orthophosphate (R00762, EC 3.1.3.11). Catalysed by fructose-1,6-bisphosphatase I / sedoheptulose-1,7-bisphosphatase: Rru_A2403; fructose-1,6-bisphosphatase II / sedoheptulose-1,7-bisphosphatase: Rru_A2409.
Step 7: D-Fructose 6-phosphate + D-Glyceraldehyde 3-phosphate <=> D-Erythrose 4-phosphate + D-Xylulose 5-phosphate (R01067, EC 2.2.1.1). Catalysed by transketolase: Rru_A0595, Rru_A2405.
Step 8: D-Erythrose 4-phosphate + Glycerone phosphate <=> Sedoheptulose 1,7-bisphosphate. Sedoheptulose 1,7-bisphosphate <=> Glycerone phosphate + D-Erythrose 4-phosphate (R01829, EC 4.1.2.13). Catalysed by fructose-bisphosphate aldolase, class II: Rru_A0596; fructose-bisphosphate aldolase, class I: Rru_A1345, Rru_A2509.
Step 9: From the product of step 7: D-Erythrose 4-phosphate + D-Fructose 6-phosphate <=> Sedoheptulose 7-phosphate + D-Glyceraldehyde 3-phosphate. Sedoheptulose 7-phosphate + D-Glyceraldehyde 3-phosphate <=> D-Erythrose 4-phosphate + D-Fructose 6-phosphate (R08575, EC 2.2.1.2). Catalysed by transaldolase: Rru_A1357.
Step 10: From the product of step 8: Sedoheptulose 1,7-bisphosphate <=> Sedoheptulose 7-phosphate. Sedoheptulose 1,7-bisphosphate + H2O <=> Sedoheptulose 7-phosphate + Orthophosphate (R01845, EC 3.1.3.11, 3.1.3.37). Catalysed by fructose-1,6-bisphosphatase I / sedoheptulose-1,7-bisphosphatase: Rru_A2403; fructose-1,6-bisphosphatase II / sedoheptulose-1,7-bisphosphatase: Rru_A2409.
Step 11: Sedoheptulose 7-phosphate + D-Glyceraldehyde 3-phosphate <=> D-Ribose 5-phosphate + D-Xylulose 5-phosphate (R01641, EC 2.2.1.1). Catalysed by transketolase: Rru_A0595, Rru_A2405.
Step 12: D-Ribose 5-phosphate <=> D-Ribulose 5-phosphate (R01056, EC 5.3.1.6). Catalysed by ribose 5-phosphate isomerase B: Rru_A1334, Rru_A1359, Rru_A1828.
Step 13: From the product of step 11: D-Xylulose 5-phosphate <=> D-Ribulose 5-phosphate. D-Ribulose 5-phosphate <=> D-Xylulose 5-phosphate (R01529, EC 5.1.3.1). Catalysed by ribulose-phosphate 3-epimerase: Rru_A2402.
Step 14: D-Ribulose 5-phosphate <=> D-Ribulose 1,5-bisphosphate. ATP + D-Ribulose 5-phosphate <=> ADP + D-Ribulose 1,5-bisphosphate (R01523, EC 2.7.1.19). Catalysed by phosphoribulokinase: Rru_A2404.

Reaction sequence 2 (genes listed for only part of it):
Step 1: Oxaloacetate + Propanoyl-CoA <=> 2-Methylcitrate. 2-Methylcitrate + CoA <=> Propanoyl-CoA + Oxaloacetate + H2O (R00931, EC 2.3.3.5). Catalysed by 2-methylcitrate synthase: Rru_A2319.
Step 2: 2-Methylcitrate <=> 2-Methyl-trans-aconitate. Reaction R11263. No gene is listed for this step.
Step 3: 2-Methyl-trans-aconitate <=> (Z)-But-2-ene-1,2,3-tricarboxylate. Reaction R11264. No gene is listed for this step.
  Alternative to steps 2-3: 2-Methylcitrate <=> (Z)-But-2-ene-1,2,3-tricarboxylate. 2-Methylcitrate <=> (Z)-But-2-ene-1,2,3-tricarboxylate + H2O (R04424, EC 4.2.1.79). Catalysed by 2-methylcitrate dehydratase: Rru_A2318.
Step 4: (Z)-But-2-ene-1,2,3-tricarboxylate <=> (2S,3R)-3-Hydroxybutane-1,2,3-tricarboxylate. (2S,3R)-3-Hydroxybutane-1,2,3-tricarboxylate <=> (Z)-But-2-ene-1,2,3-tricarboxylate + H2O (R04425, EC 4.2.1.99). Catalysed by aconitate hydratase A / 2-methylisocitrate dehydratase: Rru_A3511.
Step 5: (2S,3R)-3-Hydroxybutane-1,2,3-tricarboxylate <=> Succinate. (2S,3R)-3-Hydroxybutane-1,2,3-tricarboxylate <=> Pyruvate + Succinate (R00409, EC 4.1.3.30). Catalysed by methylisocitrate lyase: Rru_A2320.
Step 6: Succinate <=> Fumarate. Quinone + Succinate <=> Hydroquinone + Fumarate (R02164, EC 1.3.5.1). Catalysed by succinate dehydrogenase flavoprotein subunit: Rru_A1204; succinate dehydrogenase iron-sulfur subunit: Rru_A1205; succinate dehydrogenase cytochrome b subunit: Rru_A1202; succinate dehydrogenase membrane anchor subunit: Rru_A1203.
Step 7: Fumarate <=> (S)-Malate. (S)-Malate <=> Fumarate + H2O (R01082, EC 4.2.1.2). Catalysed by fumarate hydratase, class I: Rru_A2206; fumarate hydratase, class II: Rru_A2129.
Step 8: (S)-Malate <=> Oxaloacetate. (S)-Malate + NAD+ <=> Oxaloacetate + NADH + H+ (R00342, EC 1.1.1.37). Catalysed by malate dehydrogenase: Rru_A1210.

Reaction sequence 3:
Step 1: Acetyl-CoA <=> Acetyl phosphate. Acetyl-CoA + Orthophosphate <=> CoA + Acetyl phosphate (R00230, EC 2.3.1.8). Catalysed by phosphate acetyltransferase: Rru_A1468; phosphate acetyltransferase: Rru_A1378, Rru_A2997; putative phosphotransacetylase: Rru_A0909.
Step 2: Acetyl phosphate <=> Acetate. ATP + Acetate <=> ADP + Acetyl phosphate (R00315, EC 2.7.2.1). Catalysed by acetate kinase: Rru_A0920, Rru_A1379, Rru_A1467, Rru_A2998.

Reaction sequence 4:
Step 1: (S)-Malate <=> Pyruvate + CO2. (S)-Malate + NADP+ <=> Pyruvate + CO2 + NADPH + H+ (R00216, EC 1.1.1.40). Catalysed by malate dehydrogenase (oxaloacetate-decarboxylating)(NADP+): Rru_A3542.
Step 2: Pyruvate <=> Phosphoenolpyruvate. ATP + Pyruvate + Orthophosphate <=> AMP + Phosphoenolpyruvate + Diphosphate (R00206, EC 2.7.9.1). Catalysed by pyruvate, orthophosphate dikinase: Rru_A2956.

Reaction sequence 5 (genes listed for only part of it):
Step 1: Acetyl-CoA <=> Acetoacetyl-CoA. 2 Acetyl-CoA <=> CoA + Acetoacetyl-CoA (R00238, EC 2.3.1.16, 2.3.1.9). Catalysed by acetyl-CoA C-acetyltransferase: Rru_A0274, Rru_A1380, Rru_A1469, Rru_A1946, Rru_A3387; acetyl-CoA acyltransferase: Rru_A1310.
Step 2: Acetoacetyl-CoA <=> (R)-3-Hydroxybutanoyl-CoA. (R)-3-Hydroxybutanoyl-CoA + NADP+ <=> Acetoacetyl-CoA + NADPH + H+ (R01977, EC 1.1.1.36). Catalysed by acetoacetyl-CoA reductase: Rru_A0273.
Step 3: (R)-3-Hydroxybutanoyl-CoA <=> Crotonoyl-CoA. (R)-3-Hydroxybutanoyl-CoA <=> Crotonoyl-CoA + H2O (R03027, EC 4.2.1.55). Catalysed by 3-hydroxybutyryl-CoA dehydratase: Rru_A2964.
Step 4: Crotonoyl-CoA <=> (2S)-Ethylmalonyl-CoA. (2S)-Ethylmalonyl-CoA + NADP+ <=> Crotonoyl-CoA + CO2 + NADPH + H+ (R09291, EC 1.3.1.85). Catalysed by crotonyl-CoA carboxylase/reductase: Rru_A3063.
Step 5: (2S)-Ethylmalonyl-CoA <=> (2R)-Ethylmalonyl-CoA (R09979, EC 5.1.99.1). Catalysed by methylmalonyl-CoA/ethylmalonyl-CoA epimerase: Rru_A1572.
Step 6: (2R)-Ethylmalonyl-CoA <=> (2S)-Methylsuccinyl-CoA (R09292, EC 5.4.99.63). Catalysed by ethylmalonyl-CoA mutase: Rru_A3062.
Step 7: (2S)-Methylsuccinyl-CoA <=> 2-Methylfumaryl-CoA. (2S)-Methylsuccinyl-CoA + Electron-transferring flavoprotein <=> 2-Methylfumaryl-CoA + Reduced electron-transferring flavoprotein (R09293, EC 1.3.8.12). Catalysed by (2S)-methylsuccinyl-CoA dehydrogenase: Rru_A3064.
Step 8: 2-Methylfumaryl-CoA <=> L-erythro-3-Methylmalyl-CoA. L-erythro-3-Methylmalyl-CoA <=> 2-Methylfumaryl-CoA + H2O (R05076, EC 4.2.1.148). Catalysed by 2-methylfumaryl-CoA hydratase: Rru_A1201.
Step 9: L-erythro-3-Methylmalyl-CoA <=> Propanoyl-CoA + Glyoxylate. Propanoyl-CoA + Glyoxylate <=> L-erythro-3-Methylmalyl-CoA (R00934, EC 4.1.3.24). Catalysed by malyl-CoA/(S)-citramalyl-CoA lyase: Rru_A0217.
Step 10: Glyoxylate <=> L-Malyl-CoA. L-Malyl-CoA <=> Acetyl-CoA + Glyoxylate (R00473, EC 4.1.3.24). Catalysed by malyl-CoA/(S)-citramalyl-CoA lyase: Rru_A0217.
Step 11: L-Malyl-CoA <=> (S)-Malate. Reaction R10612. No gene is listed for this step.
Step 12: From the product of step 9: Propanoyl-CoA <=> (S)-Methylmalonyl-CoA. ATP + Propanoyl-CoA + HCO3- <=> ADP + Orthophosphate + (S)-Methylmalonyl-CoA (R01859, EC 6.4.1.3). Catalysed by propionyl-CoA carboxylase alpha subunit: Rru_A0052; propionyl-CoA carboxylase beta subunit: Rru_A0053.
Step 13: (S)-Methylmalonyl-CoA <=> (R)-Methylmalonyl-CoA. (R)-Methylmalonyl-CoA <=> (S)-Methylmalonyl-CoA (R02765, EC 5.1.99.1). Catalysed by methylmalonyl-CoA/ethylmalonyl-CoA epimerase: Rru_A1572.
Step 14: (R)-Methylmalonyl-CoA <=> Succinyl-CoA (R00833, EC 5.4.99.2). Catalysed by methylmalonyl-CoA mutase: Rru_A2479, Rru_A2480.

Reaction sequence 6 (genes listed for only part of it):
Step 1: Acetyl-CoA <=> Malonyl-CoA. ATP + Acetyl-CoA + HCO3- <=> ADP + Orthophosphate + Malonyl-CoA (R00742, EC 6.4.1.2). Catalysed by acetyl-CoA carboxylase, biotin carboxylase subunit: Rru_A2435; acetyl-CoA carboxylase carboxyl transferase subunit alpha: Rru_A0218; acetyl-CoA carboxylase carboxyl transferase subunit beta: Rru_A3430; acetyl-CoA carboxylase biotin carboxyl carrier protein: Rru_A2434.
Step 2: Malonyl-CoA <=> 3-Oxopropanoate. Reaction R00740. No gene is listed for this step.
Step 3: 3-Oxopropanoate <=> 3-Hydroxypropanoate. Reaction R09289. No gene is listed for this step.
Step 4: 3-Hydroxypropanoate <=> 3-Hydroxypropionyl-CoA. Reaction R09286. No gene is listed for this step.
Step 5: 3-Hydroxypropionyl-CoA <=> Propenoyl-CoA. 3-Hydroxypropionyl-CoA <=> Propenoyl-CoA + H2O (R03045, EC 4.2.1.17). Catalysed by enoyl-CoA hydratase: Rru_A3801.
Step 6: Propenoyl-CoA <=> Propanoyl-CoA. Propanoyl-CoA + NADP+ <=> Propenoyl-CoA + NADPH + H+ (R00919, EC 1.3.1.-). Catalysed by acrylyl-CoA reductase (NADPH): Rru_A2962.
Step 7: Propanoyl-CoA <=> (S)-Methylmalonyl-CoA. Reaction R01859 (Rru_A0052, Rru_A0053), as in step 12 of reaction sequence 5.
Step 8: (S)-Methylmalonyl-CoA <=> (R)-Methylmalonyl-CoA. Reaction R02765 (Rru_A1572), as in step 13 of reaction sequence 5.
Step 9: (R)-Methylmalonyl-CoA <=> Succinyl-CoA. Reaction R00833 (Rru_A2479, Rru_A2480), as in step 14 of reaction sequence 5.
Step 10: Succinyl-CoA <=> Succinate. Reaction R00406. No gene is listed for this step.
Step 11: Succinate <=> Fumarate. Reaction R02164 (Rru_A1204, Rru_A1205, Rru_A1202, Rru_A1203), as in step 6 of reaction sequence 2.
Step 12: Fumarate <=> (S)-Malate. Reaction R01082 (Rru_A2206, Rru_A2129), as in step 7 of reaction sequence 2.
Step 13: (S)-Malate <=> L-Malyl-CoA. Reaction R00406. No gene is listed for this step.
Step 14: L-Malyl-CoA <=> Acetyl-CoA + Glyoxylate. Reaction R00473 (Rru_A0217), as in step 10 of reaction sequence 5.
Step 15: From the product of step 6: Propanoyl-CoA <=> L-erythro-3-Methylmalyl-CoA. Reaction R00934 (Rru_A0217), as in step 9 of reaction sequence 5.
Step 16: L-erythro-3-Methylmalyl-CoA <=> 2-Methylfumaryl-CoA. Reaction R05076 (Rru_A1201), as in step 8 of reaction sequence 5.
Step 17: 2-Methylfumaryl-CoA <=> 3-Methylfumaryl-CoA. Reaction R09283. No gene is listed for this step.
Step 18: 3-Methylfumaryl-CoA <=> (3S)-Citramalyl-CoA. Reaction R09282. No gene is listed for this step.
Step 19: (3S)-Citramalyl-CoA <=> Acetyl-CoA + Pyruvate (R00237, EC 4.1.3.25). Catalysed by malyl-CoA/(S)-citramalyl-CoA lyase: Rru_A0217.

Reaction sequence 7 (genes listed for only part of it):
Step 1: Acetyl-CoA <=> Pyruvate. 2 Reduced ferredoxin + Acetyl-CoA + CO2 + 2 H+ <=> 2 Oxidized ferredoxin + Pyruvate + CoA (R01196, EC 1.2.7.1, 1.2.7.11). Catalysed by 2-oxoglutarate/2-oxoacid ferredoxin oxidoreductase subunit alpha: Rru_A2721; 2-oxoglutarate/2-oxoacid ferredoxin oxidoreductase subunit beta: Rru_A2722; pyruvate-ferredoxin/flavodoxin oxidoreductase: Rru_A2398. Alternatively: Pyruvate + CoA + Oxidized flavodoxin <=> Acetyl-CoA + CO2 + Reduced flavodoxin (R10866, EC 1.2.8.1). Catalysed by pyruvate-ferredoxin/flavodoxin oxidoreductase: Rru_A2398.
Step 2: Pyruvate <=> Phosphoenolpyruvate. Reaction R00206 (Rru_A2956), as in step 2 of reaction sequence 4.
Step 3: Phosphoenolpyruvate <=> Oxaloacetate. Reaction R00345. No gene is listed for this step.
  Alternative to steps 2-3: Pyruvate <=> Oxaloacetate. ATP + Pyruvate + HCO3- <=> ADP + Orthophosphate + Oxaloacetate (R00344, EC 6.4.1.1). Catalysed by pyruvate carboxylase: Rru_A1121, Rru_A2317.
Step 4: Oxaloacetate <=> (S)-Malate. Reaction R00342 (Rru_A1210), as in step 8 of reaction sequence 2.
Step 5: (S)-Malate <=> Fumarate. Reaction R01082 (Rru_A2206, Rru_A2129), as in step 7 of reaction sequence 2.
Step 6: Fumarate <=> Succinate. Reaction R02164 (Rru_A1204, Rru_A1205, Rru_A1202, Rru_A1203), as in step 6 of reaction sequence 2.
Step 7: Succinate <=> Succinyl-CoA. ATP + Succinate + CoA <=> ADP + Orthophosphate + Succinyl-CoA (R00405, EC 6.2.1.5). Catalysed by succinyl-CoA synthetase alpha subunit: Rru_A1212; succinyl-CoA synthetase beta subunit: Rru_A1211.
Step 8: Succinyl-CoA <=> 2-Oxoglutarate. 2 Reduced ferredoxin + Succinyl-CoA + CO2 + 2 H+ <=> 2 Oxidized ferredoxin + 2-Oxoglutarate + CoA (R01197, EC 1.2.7.11, 1.2.7.3). Catalysed by 2-oxoglutarate/2-oxoacid ferredoxin oxidoreductase subunit alpha: Rru_A2721; 2-oxoglutarate/2-oxoacid ferredoxin oxidoreductase subunit beta: Rru_A2722.
Step 9: 2-Oxoglutarate <=> Isocitrate. Isocitrate + NADP+ <=> 2-Oxoglutarate + CO2 + NADPH + H+ (R00267, EC 1.1.1.42). Catalysed by isocitrate dehydrogenase: Rru_A0356.
Step 10: Isocitrate <=> cis-Aconitate. Isocitrate <=> cis-Aconitate + H2O (R01900, EC 4.2.1.3). Catalysed by aconitate hydratase A / 2-methylisocitrate dehydratase: Rru_A3511.
Step 11: cis-Aconitate <=> Citrate. Citrate <=> cis-Aconitate + H2O (R01325, EC 4.2.1.3). Catalysed by aconitate hydratase A / 2-methylisocitrate dehydratase: Rru_A3511.
Step 12: Citrate <=> (3S)-Citryl-CoA. Reaction R01322. No gene is listed for this step.
Step 13: (3S)-Citryl-CoA <=> Oxaloacetate + Acetyl-CoA. Reaction R00354. No gene is listed for this step.

Reaction sequence 8 (genes listed for only part of it):
Step 1: beta-D-Glucose 6-phosphate <=> D-Glucono-1,5-lactone 6-phosphate. Reaction R02736 or R10907. No gene is listed for this step.
Step 2: D-Glucono-1,5-lactone 6-phosphate <=> 6-Phospho-D-gluconate. Reaction R02035. No gene is listed for this step.
Step 3: 6-Phospho-D-gluconate <=> D-Ribulose 5-phosphate. Reaction R01528 or R10221. No gene is listed for this step.
Step 4: D-Ribulose 5-phosphate <=> D-Xylulose 5-phosphate. Reaction R01529 (Rru_A2402), as in step 13 of reaction sequence 1.
Step 5: From the product of step 3: D-Ribulose 5-phosphate <=> D-Ribose 5-phosphate. Reaction R01056 (Rru_A1334, Rru_A1359, Rru_A1828), as in step 12 of reaction sequence 1.
Step 6: D-Ribose 5-phosphate + D-Xylulose 5-phosphate <=> Sedoheptulose 7-phosphate + D-Glyceraldehyde 3-phosphate. Reaction R01641 (Rru_A0595, Rru_A2405), as in step 11 of reaction sequence 1.
Step 7: Sedoheptulose 7-phosphate + D-Glyceraldehyde 3-phosphate <=> D-Erythrose 4-phosphate + D-Fructose 6-phosphate. Reaction R08575 (Rru_A1357), as in step 9 of reaction sequence 1.
Step 8: D-Erythrose 4-phosphate + D-Xylulose 5-phosphate <=> D-Fructose 6-phosphate + D-Glyceraldehyde 3-phosphate. Reaction R01067 (Rru_A0595, Rru_A2405), as in step 7 of reaction sequence 1.
Step 9: D-Fructose 6-phosphate <=> alpha-D-Glucose 6-phosphate. alpha-D-Glucose 6-phosphate <=> D-Fructose 6-phosphate (R13199, EC 5.3.1.9). Catalysed by glucose-6-phosphate isomerase: Rru_A2947.
Step 10: alpha-D-Glucose 6-phosphate <=> beta-D-Glucose 6-phosphate (R02739, EC 5.3.1.9). Catalysed by glucose-6-phosphate isomerase: Rru_A2947.

Reaction sequence 9 (genes listed for only part of it):
Step 1: Glycine <=> L-Serine. 5,10-Methylenetetrahydrofolate + Glycine + H2O <=> Tetrahydrofolate + L-Serine (R00945, EC 2.1.2.1). Catalysed by glycine hydroxymethyltransferase: Rru_A1142, Rru_A1827.
Step 2: L-Serine <=> Hydroxypyruvate. Reaction R00588. No gene is listed for this step.
Step 3: Hydroxypyruvate <=> D-Glycerate. D-Glycerate + NAD+ <=> Hydroxypyruvate + NADH + H+ (R01388, EC 1.1.1.26, 1.1.1.81). Catalysed by glyoxylate reductase: Rru_A3790; glyoxylate/hydroxypyruvate reductase: Rru_A2002.
Step 4: D-Glycerate <=> 2-Phospho-D-glycerate. D-Glycerate + ATP <=> 2-Phospho-D-glycerate + ADP (R08572, EC 2.7.1.165). Catalysed by glycerate 2-kinase: Rru_A2464.
Step 5: 2-Phospho-D-glycerate <=> Phosphoenolpyruvate. 2-Phospho-D-glycerate <=> Phosphoenolpyruvate + H2O (R00658, EC 4.2.1.11). Catalysed by enolase 1/2/3: Rru_A1885.
Step 6: Phosphoenolpyruvate <=> Oxaloacetate. Reaction R00345. No gene is listed for this step.
Step 7: Oxaloacetate <=> (S)-Malate. Reaction R00342 (Rru_A1210), as in step 8 of reaction sequence 2.
Step 8: (S)-Malate <=> L-Malyl-CoA. Reaction R01256. No gene is listed for this step.
Step 9: L-Malyl-CoA <=> Glyoxylate. Reaction R00473 (Rru_A0217), as in step 10 of reaction sequence 5.
Step 10: Glyoxylate <=> Glycine. Reaction R00588. No gene is listed for this step.

Reaction sequence 10:
Step 1: Sulfate <=> Adenylyl sulfate. ATP + Sulfate <=> Diphosphate + Adenylyl sulfate (R00529, EC 2.7.7.4). Catalysed by bifunctional enzyme CysN/CysC: Rru_A2290; sulfate adenylyltransferase subunit 2: Rru_A2289.
Step 2: Adenylyl sulfate <=> 3'-Phosphoadenylyl sulfate. ATP + Adenylyl sulfate <=> ADP + 3'-Phosphoadenylyl sulfate (R00509, EC 2.7.1.25). Catalysed by bifunctional enzyme CysN/CysC: Rru_A2290.
Step 3: 3'-Phosphoadenylyl sulfate <=> Sulfite. Thioredoxin + 3'-Phosphoadenylyl sulfate <=> Thioredoxin disulfide + Sulfite + Adenosine 3',5'-bisphosphate (R02021, EC 1.8.4.8). Catalysed by phosphoadenosine phosphosulfate reductase: Rru_A1929.
Step 4: Sulfite <=> Hydrogen sulfide. Hydrogen sulfide + 3 NADP+ + 3 H2O <=> Sulfite + 3 NADPH + 3 H+ (R00858, EC 1.8.1.2). Catalysed by sulfite reductase (NADPH) hemoprotein beta-component: Rru_A1931.

Reaction sequence 11 (genes listed for only part of it):
Step 1: D-Ribulose 5-phosphate + Formaldehyde <=> D-arabino-Hex-3-ulose 6-phosphate. Reaction R05338. No gene is listed for this step.
Step 2: D-arabino-Hex-3-ulose 6-phosphate <=> D-Fructose 6-phosphate (R05339, EC 5.3.1.27). Catalysed by 6-phospho-3-hexuloisomerase: Rru_A1367.
Step 3: D-Fructose 6-phosphate <=> D-Fructose 1,6-bisphosphate. ATP + D-Fructose 6-phosphate <=> ADP + D-Fructose 1,6-bisphosphate (R00756, EC 2.7.1.11). Catalysed by ATP-dependent phosphofructokinase / diphosphate-dependent phosphofructokinase: Rru_A1047, Rru_A3407.
Step 4: D-Fructose 1,6-bisphosphate <=> D-Glyceraldehyde 3-phosphate. Reaction R01068 (Rru_A0596, Rru_A1345, Rru_A2509), as in step 5 of reaction sequence 1.

Reaction sequence 12 (genes listed for only part of it):
Step 1: S,S-Dimethyl-beta-propiothetin <=> 3-(Methylthio)propanoate. Reaction R10333. No gene is listed for this step.
Step 2: 3-(Methylthio)propanoate <=> 3-(Methylthio)propanoyl-CoA. ATP + 3-(Methylthio)propanoate + CoA <=> AMP + Diphosphate + 3-(Methylthio)propanoyl-CoA (R10820, EC 6.2.1.44). Catalysed by 3-(methylthio)propionyl---CoA ligase: Rru_A1316, Rru_A1658.
Step 3: 3-(Methylthio)propanoyl-CoA <=> 3-(Methylthio)acryloyl-CoA. 3-(Methylthio)propanoyl-CoA + Acceptor <=> 3-(Methylthio)acryloyl-CoA + Reduced acceptor (R11130, EC 1.3.99.41). Catalysed by 3-(methylsulfanyl)propanoyl-CoA dehydrogenase: Rru_A0435, Rru_A1308.
Step 4: 3-(Methylthio)acryloyl-CoA <=> Methanethiol + Acetaldehyde. Reaction R10936. No gene is listed for this step.

Further reactions:
  Crotonoyl-CoA <=> (S)-3-Hydroxybutanoyl-CoA. (S)-3-Hydroxybutanoyl-CoA <=> Crotonoyl-CoA + H2O (R03026, EC 4.2.1.17). Catalysed by enoyl-CoA hydratase: Rru_A3801.
  (S)-3-Hydroxybutanoyl-CoA <=> Acetoacetyl-CoA. (S)-3-Hydroxybutanoyl-CoA + NAD+ <=> Acetoacetyl-CoA + NADH + H+ (R01975, EC 1.1.1.35). Catalysed by 3-hydroxyacyl-CoA dehydrogenase: Rru_A1309.
  Oxaloacetate + Acetyl-CoA <=> Citrate. Citrate + CoA <=> Acetyl-CoA + H2O + Oxaloacetate (R00351, EC 2.3.3.1, 2.3.3.5). Catalysed by citrate synthase: Rru_A1600; 2-methylcitrate synthase: Rru_A2319.
  Isocitrate <=> Oxalosuccinate. Isocitrate + NADP+ <=> Oxalosuccinate + NADPH + H+ (R01899, EC 1.1.1.42). Catalysed by isocitrate dehydrogenase: Rru_A0356.
  Oxalosuccinate <=> 2-Oxoglutarate. Oxalosuccinate <=> 2-Oxoglutarate + CO2 (R00268, EC 1.1.1.42). Catalysed by isocitrate dehydrogenase: Rru_A0356.
  2-Oxoglutarate <=> L-Glutamate. L-Glutamate + NADP+ + H2O <=> 2-Oxoglutarate + Ammonia + NADPH + H+ (R00248, EC 1.4.1.13). Catalysed by glutamate synthase (NADPH) large chain: Rru_A0019; glutamate synthase (NADPH) small chain: Rru_A0018.
  5-Oxopentanoate <=> Glutarate. 5-Oxopentanoate + NAD+ + H2O <=> Glutarate + NADH + H+ (R02401, EC 1.2.1.20). Catalysed by succinate-semialdehyde dehydrogenase / glutarate-semialdehyde dehydrogenase: Rru_A0134, Rru_A0462.
  Glutarate <=> Glutaryl-CoA. Glutarate + Succinyl-CoA <=> Glutaryl-CoA + Succinate (R13035, EC 2.8.3.-). Catalysed by glutaryl-CoA transferase: Rru_A2006.
  Glutaryl-CoA <=> Crotonoyl-CoA. Glutaryl-CoA + Electron-transferring flavoprotein <=> Crotonoyl-CoA + Reduced electron-transferring flavoprotein + CO2 (R02488, EC 1.3.8.6). Catalysed by glutaryl-CoA dehydrogenase: Rru_A2005.
  L-2-Aminoadipate 6-semialdehyde <=> L-2-Aminoadipate (R13037). Catalysed by L-aminoadipate-semialdehyde dehydrogenase: Rru_A0285.
  Phenylacetic acid <=> Phenylacetyl-CoA. ATP + Phenylacetic acid + CoA <=> AMP + Diphosphate + Phenylacetyl-CoA (R02539, EC 6.2.1.30). Catalysed by phenylacetate-CoA ligase: Rru_A0790, Rru_A1976.
  5-Carboxy-2-pentenoyl-CoA <=> (3S)-3-Hydroxyadipyl-CoA. 5-Carboxy-2-pentenoyl-CoA + H2O <=> (3S)-3-Hydroxyadipyl-CoA (R06942, EC 4.2.1.17). Catalysed by enoyl-CoA hydratase: Rru_A3801.
  (3S)-3-Hydroxyadipyl-CoA <=> 3-Oxoadipyl-CoA. (3S)-3-Hydroxyadipyl-CoA + NAD+ <=> 3-Oxoadipyl-CoA + NADH + H+ (R06941, EC 1.1.1.157). Catalysed by 3-hydroxybutyryl-CoA dehydrogenase: Rru_A3079.
  3-Oxoadipyl-CoA <=> Succinyl-CoA. Succinyl-CoA + Acetyl-CoA <=> CoA + 3-Oxoadipyl-CoA (R00829, EC 2.3.1.16). Catalysed by acetyl-CoA acyltransferase: Rru_A1310.
  Acetate <=> Acetyl-CoA. ATP + Acetate + CoA <=> AMP + Diphosphate + Acetyl-CoA (R00235, EC 6.2.1.1). Catalysed by acetyl-CoA synthetase: Rru_A3575.
  CO2 <=> CO. CO + H2O + 2 Oxidized ferredoxin <=> CO2 + 2 Reduced ferredoxin + 2 H+ (R07157, EC 1.2.7.4). Catalysed by anaerobic carbon-monoxide dehydrogenase iron sulfur subunit: Rru_A1426; anaerobic carbon-monoxide dehydrogenase catalytic subunit: Rru_A1427.
  CO2 <=> Formate. CO2 + Hydrogen <=> Formate (R12754, EC 1.17.98.5). Catalysed by formate dehydrogenase (hydrogenase) / hydrogen-dependent carbon dioxide reductase: Rru_A0324.
  10-Formyltetrahydrofolate <=> 5,10-Methenyltetrahydrofolate. 5,10-Methenyltetrahydrofolate + H2O <=> 10-Formyltetrahydrofolate + H+ (R01655, EC 3.5.4.9). Catalysed by methylenetetrahydrofolate dehydrogenase (NADP+) / methenyltetrahydrofolate cyclohydrolase: Rru_A0557.
  5,10-Methenyltetrahydrofolate <=> 5,10-Methylenetetrahydrofolate. 5,10-Methylenetetrahydrofolate + NADP+ <=> 5,10-Methenyltetrahydrofolate + NADPH (R01220, EC 1.5.1.5). Catalysed by methylenetetrahydrofolate dehydrogenase (NADP+) / methenyltetrahydrofolate cyclohydrolase: Rru_A0557.
  5,10-Methylenetetrahydrofolate <=> 5-Methyltetrahydrofolate. 5-Methyltetrahydrofolate + NAD+ <=> 5,10-Methylenetetrahydrofolate + NADH + H+ (R07168, EC 1.5.1.54). Catalysed by methylenetetrahydrofolate reductase (NADH): Rru_A1530.
  (2R)-3-Sulfolactate <=> 3-Sulfopyruvate. (2R)-3-Sulfolactate + NAD+ <=> 3-Sulfopyruvate + NADH + H+ (R07136, EC 1.1.1.37). Catalysed by malate dehydrogenase: Rru_A1210.
  D-Glyceraldehyde <=> D-Glycerate. D-Glyceraldehyde + H2O + Oxidized ferredoxin <=> D-Glycerate + H+ + Reduced ferredoxin (R08571, EC 1.2.7.5). Catalysed by aldehyde:ferredoxin oxidoreductase: Rru_A0313.
  L-Aspartate <=> 4-Phospho-L-aspartate. ATP + L-Aspartate <=> ADP + 4-Phospho-L-aspartate (R00480, EC 2.7.2.4). Catalysed by aspartate kinase: Rru_A0743.
  4-Phospho-L-aspartate <=> L-Aspartate 4-semialdehyde. L-Aspartate 4-semialdehyde + Orthophosphate + NADP+ <=> 4-Phospho-L-aspartate + NADPH + H+ (R02291, EC 1.2.1.11). Catalysed by aspartate-semialdehyde dehydrogenase: Rru_A1196.
  3-Oxopropanoate <=> Acetyl-CoA. 3-Oxopropanoate + CoA + NAD+ <=> Acetyl-CoA + CO2 + NADH + H+ (R00705, EC 1.2.1.18, 1.2.1.27). Catalysed by malonate-semialdehyde dehydrogenase (acetylating) / methylmalonate-semialdehyde dehydrogenase: Rru_A1542, Rru_A2071.

The pathway described above: Microbial metabolism in diverse environments - Rhodospirillum rubrum ATCC 11170
KEGG pathway rru01120
Class: Pathway map
